blankName (saracardoso/Metabolic_Models): Tyrosine metabolism
Organism: Homo sapiens
53 reactions and 40 genes.

- H+ + phenylalanine -> CO2 + phenethylamine in the cytosol. MAR04681 (EC 4.1.1.28), encoded by DDC. KEGG R00699; MetaNetX MNXR102650. Closed in the default model.
- H2O + O2 + phenethylamine -> H+ + H2O2 + NH3 + phenylacetaldehyde in the cytosol. MAR04682 (EC 1.4.3.4, 1.4.3.21), encoded by AOC1 or MAOB or AOC3 or AOC2 or MAOA. KEGG R02613; MetaNetX MNXR102461. Closed in the default model.
- H2O + NAD+ + phenylacetaldehyde -> 2 H+ + NADH + phenylacetate in the cytosol. MAR04683 (EC 1.2.1.5, 1.2.1.39), encoded by ALDH3B1 or ALDH3A1 or ALDH3B2 or ALDH1A3. PMID 15230339. KEGG R02536; MetaNetX MNXR95743. Closed in the default model.
- 2 H+ + NADPH + phenylacetate -> H2O + NADP+ + phenylacetaldehyde in the cytosol. MAR04686 (EC 1.2.1.5), encoded by ALDH3B1 or ALDH3A1 or ALDH3B2 or ALDH1A3. PMID 17379813, 18621017. KEGG R02537; MetaNetX MNXR95742. Closed in the default model.
- H+ + NADPH + O2 + phenethylamine -> H2O + NADP+ + tyramine in the cytosol. Formation of Tyraminium, no gene assigned. PMID 23683503. Closed in the default model.
- PAPS + tyramine -> H+ + PAP + tyramine-O-sulfate in the cytosol. MAR08535 (EC 2.8.2.1), encoded by SULT1A1 or SULT1A2 or SULT1A4 or SULT1A3. MetaNetX MNXR104984. Closed in the default model.
- H+ + NADPH + O2 + tyramine -> dopamine + H2O + NADP+ in the cytosol. Formation of Dopamine, no gene assigned. PMID 23683503. Closed in the default model.
- dopamine + PAPS -> dopamine-3-O-sulfate + H+ + PAP in the cytosol. MAR07689 (EC 2.8.2.1), encoded by SULT1A1 or SULT1A2 or SULT1A4 or SULT1A3. MetaNetX MNXR97755.
- dopamine + PAPS -> H+ + PAP + Dopamine 4-O-Sulphate in the cytosol. Dopamine 4-O-Sulfotransferase (EC 2.8.2.1), encoded by SULT1A1 or SULT1A3. PMID 23683503.
- dopamine + UDP-glucuronate -> H+ + UDP + Dopamine-4-O-Glucuronide in the cytosol. Dopamine 4-O-Glucuronidation (EC 2.4.1.17), encoded by (CHPF and CHSY1) or CSGALNACT1 or CSGALNACT2 or CHSY3. PMID 19116261. Closed in the default model.
- dopamine + UDP-glucuronate -> H+ + UDP + Dopamine-3-O-Glucuronide in the cytosol. Dopamine 3-O-Glucuronidation (EC 2.4.1.17), encoded by (CHPF and CHSY1) or CSGALNACT1 or CSGALNACT2 or CHSY3. PMID 23683503. Closed in the default model.
- 2 dopamine + O2 -> 2 dopamine-O-quinone + 2 H2O in the cytosol. Tyrosinase: Dopamine Oxidation (EC 1.14.18.1), encoded by TYR. PMID 10563835. Closed in the default model.
- cysteine + dopamine-O-quinone -> 5-S-Cysteinyldopamine in the cytosol. Dopamine-O-Quinone Cysteine Addition, no gene assigned. PMID 9952424. Closed in the default model.
- homogentisate + NADPH + O2 -> CO2 + gentisate aldehyde + H2O + NADP+ in the cytosol. MAR04702 (EC 4.1.1.-), no gene assigned. KEGG R02518; MetaNetX MNXR107561.
- gentisate aldehyde + H2O + NAD+ -> 2,5-dihydroxybenzoate + 2 H+ + NADH in the cytosol. MAR04703 (EC 1.2.1.29), encoded by AOX1. PMID 11569919, 16143537. KEGG R02655; MetaNetX MNXR105348. Closed in the default model.
- gentisate aldehyde + H2O + O2 -> 2,5-dihydroxybenzoate + H+ + H2O2 in the cytosol. MAR04704 (EC 1.2.3.1), encoded by AOX1. PMID 11569919, 16143537. KEGG R02657; MetaNetX MNXR105349.
- H+ + NADPH + O2 -> H2O2 + NADP+ in the cytosol. MAR07701 (EC 1.11.1.-, 1.6.3.1), encoded by DUOX1 or DUOX2. Rhea 11261, 11260; KEGG R07172; MetaNetX MNXR100492. Closed in the default model.
- noradrenaline + PAPS -> H+ + norepinephrine sulfate + PAP in the cytosol. MAR08094, encoded by SULT1A3. MetaNetX MNXR102016.
- H2O + methylamine + O2 -> formaldehyde + H+ + H2O2 + NH3 in the cytosol. MAR08529 (EC 1.4.3.6, 1.4.3.21, 1.4.3.22), encoded by AOC1 or AOC3 or AOC2. KEGG R06154; MetaNetX MNXR101406. Closed in the default model.
- formaldehyde + GSH <-> hydroxymethylglutathione in the cytosol. MAR03935 (EC 4.4.1.22), encoded by HMGCL. KEGG R06982; MetaNetX MNXR105462, MNXR99239.
- formaldehyde + GSH + NAD+ -> formylglutathione + H+ + NADH in the cytosol. MAR08530 (EC 1.1.1.1), encoded by ADHFE1 or ADH6 or ADH1A or ADH7 or ADH1B or ADH5 or ADH4 or ADH1C. MetaNetX MNXR99238. Closed in the default model.
- PAPS + triiodothyronine -> 3,5,3-triiodothyronine-4-sulfate + H+ + PAP in the cytosol. MAR08534 (EC 2.8.2.1), encoded by SULT1A1 or SULT1A2 or SULT1A4 or SULT1A3. MetaNetX MNXR104937. Closed in the default model.
- O2 + tetrahydrobiopterin + tyrosine -> 4alpha-hydroxytetrahydrobiopterin + L-dopa in the cytosol. MAR08537 (EC 1.14.16.2), encoded by TH. KEGG R07212; MetaNetX MNXR104986. Closed in the default model.
- 2 L-dopa + O2 -> 2 H2O + 2 L-dopaquinone in the cytosol. MAR08542 (EC 1.14.18.1), encoded by TYR. Rhea 34288, 34287; KEGG R00045; MetaNetX MNXR104992. Closed in the default model.
- O2 + 2 tyrosine -> 2 L-dopa in the cytosol. MAR08541 (EC 1.14.18.1), encoded by TYR. KEGG R00031; MetaNetX MNXR104991. Closed in the default model.
- H2O + methylamine + O2 -> formaldehyde + H2O2 + NH4+ in the cytosol. Methylamine Oxidase (EC 1.4.3.6), encoded by AOC1 or AOC3 or AOC2. PMID 11136547, 14715500, 9131641. Rhea 59421, 59420; MetaNetX MNXR101406. Closed in the default model.
- acetyl-CoA + tyrosine -> CoA + H+ + N-Acetyl-Tyrosine in the mitochondria. Acetylation of Tyrosine (EC 2.3.1.1), no gene assigned. PMID 7705801, 2507878, 11005799. Closed in the default model.
- fumarylacetoacetate + H+ + NADH -> NAD+ + Succinyl-Acetoacetate in the cytosol. Alternative Route for Formation of Succinylacetone, from Fumarylacetoacetate, no gene assigned. PMID 270706, 8790725, 12052898, 16448836, 7246125, 8776026. Closed in the default model.
- H+ + Succinyl-Acetoacetate -> CO2 + Succinylacetone in the cytosol. Alternative Route for Formation of Succinylacetone, from Succinyl-Acetoacetate, no gene assigned. PMID 270706, 8790725, 12052898, 16448836, 7246125, 8776026.
- 4-maleylacetoacetate + H+ + NADH -> NAD+ + Succinyl-Acetoacetate in the cytosol. Alternative Route for Formation of Succinylacetone, from Maleylacetoacetate, no gene assigned. PMID 270706, 8790725, 12052898, 16448836, 7246125, 8776026.
- 3-O-methyldopa + AKG -> glutamate + Vanilpyruvic Acid in the cytosol. Formation of Vanilpyruvic Acid from Vanilalanine (EC 2.6.1.2), encoded by GPT2 or GPT. Closed in the default model.
- H+ + NADH + Vanilpyruvic Acid -> NAD+ + Vanil-Lactate in the cytosol. Formation of Vanil-Lactate, no gene assigned. Closed in the default model.
- acetyl-CoA + 3-O-methyldopa -> CoA + H+ + N-Acetylvanilalanine in the mitochondria. Acetylation of 3-Methoxy-Tyrosine, no gene assigned. Closed in the default model.
- 3,4-dihydroxyphenylacetaldehyde + H+ + NADPH -> NADP+ + 3,4-Dihydroxyphenylethanol in the cytosol. 3, 4-Dihydroxyphenylethanol:NADP+ Reductase (EC 1.1.1.2), encoded by AKR1A1. PMID 10797558.
- H2O + 5-S-glutathionyl-L-dopa -> glutamate + 5-S-Cysteinylglycine Dopa in the extracellular. Gamma-Glutamyltransferase (EC 2.3.2.2), encoded by GGT5. PMID 9195564. Closed in the default model.
- H2O + 5-S-Cysteinylglycine Dopa -> glycine + 5-S-cysteinyldopa in the extracellular. Cysteinylglycine Dipeptidase, no gene assigned. PMID 9195564. Closed in the default model.
- H2O + NAD+ + phenylacetaldehyde -> 2 H+ + NADH + phenylacetate in the mitochondria. MAR04685 (EC 1.2.1.5, 1.2.1.39), encoded by ALDH3B1 or ALDH3A1 or ALDH3B2 or ALDH1A3. PMID 15230339. KEGG R02536; MetaNetX MNXR95743. Closed in the default model.
- 2 H+ + NADPH + phenylacetate -> H2O + NADP+ + phenylacetaldehyde in the mitochondria. MAR04687 (EC 1.2.1.5), encoded by ALDH3B1 or ALDH3A1 or ALDH3B2 or ALDH1A3. PMID 17379813, 18621017. KEGG R02537; MetaNetX MNXR95742. Closed in the default model.
- 2 H+ + H2O2 + 2 iodide -> 2 H2O + iodine in the cytosol. MAR06988 (EC 1.11.1.8), encoded by TPO. KEGG R02810; MetaNetX MNXR104857.
- 3-iodo-L-tyrosine + iodine -> 3,5-diiodo-L-tyrosine + H+ + iodide in the cytosol. MAR08543 (EC 1.11.1.8), encoded by TPO. MetaNetX MNXR100792.
- iodine + tyrosine -> 3-iodo-L-tyrosine + H+ + iodide in the cytosol. MAR08544 (EC 1.11.1.8), encoded by TPO. MetaNetX MNXR100795.
- 2 2-carboxy-2,3-dihydro-5,6-dihydroxyindole + O2 -> 2 H2O + 2 L-dopachrome in the cytosol. MAR08533 (EC 1.14.18.1), encoded by TYR. MetaNetX MNXR97753. Closed in the default model.
- H+ + L-dopachrome -> CO2 + 5,6-dihydroxyindole in the cytosol. MAR09733, no gene assigned. KEGG R03674; MetaNetX MNXR108330. Closed in the default model.
- O2 + 2 5,6-dihydroxyindole -> 2 H2O + 2 indole-5,6-quinone in the cytosol. MAR09734 (EC 1.14.18.1), encoded by TYR. Rhea 33516, 33515; KEGG R04884; MetaNetX MNXR109190. Closed in the default model.
- 5,6-dihydroxyindole-2-carboxylate + O2 + indole-5,6-quinone -> H2O + eumelanin in the cytosol. MAR08540, no gene assigned. MetaNetX MNXR104987. Closed in the default model.
- H+ + L-dopachrome + NADH -> 2-carboxy-2,3-dihydro-5,6-dihydroxyindole + NAD+ in the cytosol. RE3198C, no gene assigned. PMID 11744399. MetaNetX MNXR103828. Closed in the default model.
- H+ + L-dopachrome -> CO2 + dopaminochrome in the cytosol. L-Dopachrome Decarboxylation, no gene assigned. PMID 23683503. Closed in the default model.
- 2 dopaminochrome + O2 -> 2 H2O + 2 indole-5,6-quinone in the cytosol. Tyrosinase: 5, 6-Dihydroxyindole Oxygen Oxidoreductase (EC 1.14.18.1), encoded by TYR. PMID 24548101. Closed in the default model.
- leukoaminochrome + O2 -> H2O2 + 2,3-Dihydro-1H-Indole-5,6-Dione in the cytosol. Leukoaminochrome Autoxidation, no gene assigned. PMID 22966478. Closed in the default model.
- H+ + NADPH + 2,3-Dihydro-1H-Indole-5,6-Dione -> leukoaminochrome + NADP+ in the cytosol. Dt-Diaphorase: NADP Quinone Oxireductase, encoded by NQO1. PMID 22966478. Closed in the default model.
- H+ + NADH + 2,3-Dihydro-1H-Indole-5,6-Dione -> leukoaminochrome + NAD+ in the cytosol. Dt-Diaphorase: NAD Quinone Oxireductase, encoded by NQO1. PMID 22966478. Closed in the default model.
- 2,3-Dihydro-1H-Indole-5,6-Dione -> dopaminochrome in the cytosol. 2, 3-Dihydro-1H-Indole-5, 6-Dione Tautomerization, no gene assigned. Closed in the default model.
- GSH + 2,3-Dihydro-1H-Indole-5,6-Dione -> 4-S-Glutathionyl-5,6-Dihydroxyindoline in the cytosol. 2, 3-Dihydro-1H-Indole-5, 6-Dione Glutathione Conjugation (EC 2.5.1.18), encoded by GSTM2. PMID 24548101. Closed in the default model.